Ubiquinone and other terpenoid-quinone biosynthesis in an organism or community that the file does not name
Subsystem of Clostridium_sp_L2_50_kbase_refined (hzauzqy/Exogenous-Nutrients), a genome-scale metabolic model of an organism or community that the file does not name. It holds 16 reactions.

1. S-adenosylmethione:2-demthylmenaquinone methyltransferase (menaquinone 8)
   2-Demethylmenaquinone 8 + S-Adenosyl-L-methionine -> S-Adenosyl-L-homocysteine + proton + Menaquinone 8  (cytosol)

2. Chorismate pyruvate lyase, EC 4.1.3.40
   chorismate -> 4-hydroxybenzoate + Pyruvate  (cytosol)

3. Hydroxybenzoate octaprenyltransferase, EC 2.5.1.39
   4-hydroxybenzoate + all-trans-Octaprenyl diphosphate -> 3-Octaprenyl-4-hydroxybenzoate + Diphosphate  (cytosol)

4. Octaprenyl-hydroxybenzoate decarboxylase, EC 4.1.1.98
   3-Octaprenyl-4-hydroxybenzoate + proton -> 2-Octaprenylphenol + Carbon dioxide  (cytosol)

5. 2-Octaprenylphenol hydroxylase (anaerobic)
   2-Octaprenylphenol + 2 ATP + 3 Water + Nicotinamide adenine dinucleotide -> 2-Octaprenyl-6-hydroxyphenol + 2 ADP + 3 proton + Nicotinamide adenine dinucleotide - reduced + 2 hydrogenphosphate  (cytosol)

6. 2-octaprenyl-6-hydroxyphenol methylase, EC 2.1.1.222
   2-Octaprenyl-6-hydroxyphenol + S-Adenosyl-L-methionine -> 2-Octaprenyl-6-methoxyphenol + S-Adenosyl-L-homocysteine + proton  (cytosol)

7. 2-octaprenyl-6-methoxyphenol hydroxylase (anaerobic)
   2-Octaprenyl-6-methoxyphenol + 2 ATP + 3 Water + Nicotinamide adenine dinucleotide -> 2-Octaprenyl-6-methoxy-1,4-benzoquinol + 2 ADP + 3 proton + Nicotinamide adenine dinucleotide - reduced + 2 hydrogenphosphate  (cytosol)

8. 2-Octaprenyl-6-methoxy-benzoquinol methylase, EC 2.1.1.201
   2-Octaprenyl-6-methoxy-1,4-benzoquinol + S-Adenosyl-L-methionine -> 2-Octaprenyl-3-methyl-6-methoxy- 1,4-benzoquinol + S-Adenosyl-L-homocysteine + proton  (cytosol)

9. 2-Octaprenyl-3-methyl-6-methoxy-1,4-benzoquinol hydroxylase (anaerobic)
   2-Octaprenyl-3-methyl-6-methoxy- 1,4-benzoquinol + 2 ATP + 3 Water + Nicotinamide adenine dinucleotide -> 2-Octaprenyl-3-methyl-5-hydroxy-6-methoxy-1,4-benzoquinol + 2 ADP + 3 proton + Nicotinamide adenine dinucleotide - reduced + 2 hydrogenphosphate  (cytosol)

10. 3-Dimethylubiquinonol 3-methyltransferase, EC 2.1.1.64
   2-Octaprenyl-3-methyl-5-hydroxy-6-methoxy-1,4-benzoquinol + S-Adenosyl-L-methionine -> S-Adenosyl-L-homocysteine + proton + Ubiquinol-8  (cytosol)

11. isochorismate synthase, EC 5.4.4.2
   chorismate <-> Isochorismate  (cytosol)

12. 2-succinyl-6-hydroxy-2,4-cyclohexadiene-1-carboxylate synthase
   Isochorismate + Succinic semialdehyde -> 2-Succinyl-6-hydroxy-2,4-cyclohexadiene-1-carboxylate + Pyruvate  (cytosol)

13. O-succinylbenzoate-CoA synthase, EC 4.2.1.113
   2-Succinyl-6-hydroxy-2,4-cyclohexadiene-1-carboxylate -> Water + o-Succinylbenzoate  (cytosol)

14. o-succinylbenzoate-CoA ligase, EC 6.2.1.26
   ATP + Coenzyme A + o-Succinylbenzoate -> AMP + Diphosphate + O-Succinylbenzoyl-CoA  (cytosol)

15. naphthoate synthase, EC 4.1.3.36
   O-Succinylbenzoyl-CoA -> Coenzyme A + 1,4-Dihydroxy-2-naphthoate  (cytosol)

16. 1,4-dihydroxy-2-naphthoate octaprenyltransferase, EC 2.5.1.74
   1,4-Dihydroxy-2-naphthoate + proton + all-trans-Octaprenyl diphosphate -> 2-Demethylmenaquinol 8 + Carbon dioxide + Diphosphate  (cytosol)